One subsystem of Model Exported from COBRA Toolbox (hongzhonglu/yeast_GEM_multi_omics_analysis), a genome-scale metabolic model of Saccharomyces cerevisiae S288C: 25 reactions and 15 genes.

1. adenosylmethionine decarboxylase
   H+ + S-adenosyl-L-methionine => CO2 + S-adenosylmethioninamine  (cytoplasm)
   Genes: SPE2 [YOL052C]

2. spermine synthase
   S-adenosylmethioninamine + spermidine => 5'-S-methyl-5'-thioadenosine + H+ + spermine  (cytoplasm)
   Genes: SPE4 [YLR146C]

3. poylamine oxidase
   H2O + oxygen + spermine => 3-aminopropanal + hydrogen peroxide + spermidine  (cytoplasm)
   Genes: FMS1 [YMR020W]

4. spermidine acetyltransferase
   acetyl-CoA + spermidine => CoA + H+ + N(1)-acetylspermidine  (cytoplasm)

5. diamine transaminase
   acetyl-CoA + spermine => CoA + H+ + N(1)-acetylspermine  (cytoplasm)
   Genes: PAA1 [YDR071C]

6. amidase
   4-guanidinobutanamide + H2O => 4-guanidinobutanoic acid + ammonium  (cytoplasm)
   Genes: AMD2 [YDR242W] or HER2 [YMR293C]

7. Aminobutyraldehyde dehydrogenase
   4-aminobutanal + H2O + NAD => gamma-aminobutyrate + 2 H+ + NADH  (cytoplasm)
   Genes: ALD4 [YOR374W]

8. L-1-pyrroline-3-hydroxy-5-carboxylate dehydrogenase
   1-pyrroline-3-hydroxy-5-carboxylic acid + 2 H2O + NAD <=> erythro-4-hydroxy-L-glutamic acid + H+ + NADH  (cytoplasm)
   Genes: PUT2 [YHR037W]

9. L-4-hydroxyglutamate semialdehyde dehydrogenase
   H2O + L-4-hydroxyglutamic semialdehyde + NAD <=> erythro-4-hydroxy-L-glutamic acid + 2 H+ + NADH  (cytoplasm)
   Genes: PUT2 [YHR037W]

10. L-erythro-4-hydroxyglutamate:2-oxoglutarate aminotransferase
   2-oxoglutarate + erythro-4-hydroxy-L-glutamic acid => 4-hydroxy-2-oxoglutarate + L-glutamate  (cytoplasm)
   Genes: AAT2 [YLR027C]

11. glutamate 5-kinase
   ATP + L-glutamate => ADP + L-gamma-glutamyl phosphate  (cytoplasm)
   Genes: PRO1 [YDR300C]

12. glutamate-5-semialdehyde dehydrogenase
   H+ + L-gamma-glutamyl phosphate + NADPH => L-glutamic 5-semialdehyde + NADP(+) + phosphate  (cytoplasm)
   Genes: PRO2 [YOR323C]

13. L-glutamate 5-semialdehyde dehydratase
   L-glutamic 5-semialdehyde <=> 1-pyrroline-5-carboxylate + H+ + H2O  (cytoplasm)

14. pyrroline-5-carboxylate reductase
   1-pyrroline-5-carboxylate + 2 H+ + NADPH => L-proline + NADP(+)  (cytoplasm)
   Genes: PRO3 [YER023W]

15. 4-Aminobutyraldehyde:NAD+ oxidoreductase
   4-aminobutanal + H2O + NADP(+) <=> gamma-aminobutyrate + 2 H+ + NADPH  (cytoplasm)
   Genes: HFD1 [YMR110C]
   Note: added after new annotation (PR #142)

16. L-erythro-4-hydroxyglutamate:2-oxoglutarate aminotransferase
   2-oxoglutarate + erythro-4-hydroxy-L-glutamic acid => 4-hydroxy-2-oxoglutarate + L-glutamate  (cytoplasm)
   Genes: AAT2 [YLR027C]

17. ornithine decarboxylase
   H+ + ornithine => CO2 + putrescine  (cytoplasm)
   Genes: SPE1 [YKL184W]

18. ornithine transaminase
   2-oxoglutarate + ornithine => L-glutamate + L-glutamic 5-semialdehyde  (cytoplasm)
   Genes: CAR2 [YLR438W]

19. L-1-pyrroline-3-hydroxy-5-carboxylate spontaneous conversion to L-4-hydroxyglutamate semialdehyde
   1-pyrroline-3-hydroxy-5-carboxylic acid + H+ + H2O => L-4-hydroxyglutamic semialdehyde  (cytoplasm)

20. 4-aminobutanal:NAD+ 1-oxidoreductase; 4-aminobutyraldehyde:NAD+ oxidoreductase
   4-aminobutanal + H2O + NAD => gamma-aminobutyrate + 2 H+ + NADH  (cytoplasm)
   Genes: HFD1 [YMR110C]
   Note: added after new annotation (PR #142)

21. N4-Acetylaminobutanal:NAD+ oxidoreductase
   H2O + NAD + N4-Acetylaminobutanal <=> 2 H+ + NADH + 4-Acetamidobutanoate  (cytoplasm)
   Genes: HFD1 [YMR110C]
   Note: added after new annotation (PR #142)

22. R07420
   N-phosphocreatine => phosphate + creatinine  (cytoplasm)

23. ATP:L-arginine Nomega-phosphotransferase
   ADP + H+ + N(omega)-phospho-L-arginine <=> ATP + L-arginine  (cytoplasm)

24. L-hydroxyproline reductase (NADP)
   1-pyrroline-3-hydroxy-5-carboxylic acid + 2 H+ + NADPH => NADP(+) + trans-4-hydroxy-L-proline  (cytoplasm)
   Genes: PRO3 [YER023W]

25. trans-4-hydroxy-L-proline dehydrogenase
   NAD + trans-4-hydroxy-L-proline <=> 1-pyrroline-3-hydroxy-5-carboxylic acid + 2 H+ + NADH  (cytoplasm)
   Genes: PRO3 [YER023W]
   Note: New rxns from databases curation (PR #304)

Subsystem: Arginine and proline metabolism